Nitrogen metabolism in Gardnerella vaginalis AMD
Subsystem of 682147.3 (emmamglass/bacterialvaginosis_interactions), a genome-scale metabolic model of Gardnerella vaginalis AMD. It holds 4 reactions and 6 genes.
The model file names no subsystems; reactions are grouped by the subsystem or pathway that their identifiers have in BiGG, VMH, KEGG or MetaCyc, so a group may be only a fragment of its pathway.
Identifiers like gva:HMPREF0424_0918 are KEGG genes, often of other species, which seem to stand in for this genome's matching genes.

1. ATP:carbamate phosphotransferase (rxn01016_c), EC 2.7.2.2
   Carbamate + ATP <-> ADP + Carbamoylphosphate  (cytosol)
   Genes: gva:HMPREF0424_0918 or gva:HMPREF0424_0917 or haxi:HAALTHF_04080n

2. ammonium-hydroxide:NADP+ oxidoreductase (rxn14028_c), EC 1.7.1.4
   Nitrite + 3 NADH + 4 H+ -> NH4OH + H2O + 3 NAD  (cytosol)
   Genes: mah:MEALZ_2286

3. reduced ferredoxin:dinitrogen oxidoreductase (ATP-hydrolysing) (rxn06874_c), EC 1.18.6.1
   N2 + 16 H2O + 16 ATP + 8 Reducedferredoxin <-> H2 + 16 ADP + 16 Phosphate + 2 NH3 + 6 H+ + 8 Oxidizedferredoxin  (cytosol)
   Genes: con:TQ29_04800 or mdv:C5Q96_04625

4. Ammonia:ferredoxin oxidoreductase (rxn05893_c), EC 1.7.7.1
   2 H2O + NH3 + 6 Oxidizedferredoxin <-> 7 H+ + Nitrite + 6 Reducedferredoxin  (cytosol)